Model Exported from COBRA Toolbox (hongzhonglu/yeast_GEM_multi_omics_analysis): Transport [m, mm]
Organism: Saccharomyces cerevisiae S288C
4 reactions and 2 genes.

1. H+ transport, mitochondrion-mitochondrial membrane
   H+ (s_0799) <=> H+ (s_3094)  (cytoplasm)

2. glycerol 3-phosphate transport, mitochondrion-mitochondrial membrane
   glycerol 3-phosphate (s_0770) <=> glycerol 3-phosphate (s_3218)  (cytoplasm)

3. phosphate transport, mitochondrion-mitochondrial membrane
   phosphate (s_1326) <=> phosphate (s_3228)  (cytoplasm)
   Genes: PIC2 or MIR1

4. diphosphate transport, mitochondrion-mitochondrial membrane
   diphosphate (s_0636) <=> diphosphate (s_3095)  (cytoplasm)

Genes: PIC2, MIR1